Vitamins and Cofactor Biosynthesis in Oceanobacillus picturae S1
Subsystem of EMBL GEMs Oceanobacillus picturae S1, a genome-scale metabolic model of Oceanobacillus picturae S1. It holds 5 reactions and 3 genes.
The model file names no subsystems; reactions are grouped by the subsystem or pathway that their identifiers have in BiGG, VMH, KEGG or MetaCyc, so a group may be only a fragment of its pathway.

reaction | equation | compartment | EC | gene rule | PMID
ACPS: Acyl Carrier Protein Synthase | Coenzyme A + H2O => 2 H+ + Pantetheine 4'-phosphate + Adenosine 3',5'-bisphosphate | cytosol | 3.6.1.- | WP_036574194.1 | -
HMPK2: Hydroxymethylpyrimidine kinase (CTP) | 4-Amino-5-hydroxymethyl-2-methylpyrimidine + CTP => 4-Amino-2-methyl-5-phosphomethylpyrimidine + CDP + H+ | cytosol | - | WP_036577018.1 | -
HMPK3: Hydroxymethylpyrimidine kinase (UTP) | 4-Amino-5-hydroxymethyl-2-methylpyrimidine + UTP => 4-Amino-2-methyl-5-phosphomethylpyrimidine + H+ + UDP | cytosol | - | WP_036577018.1 | -
HMPK4: Hydroxymethylpyrimidine kinase (GTP) | 4-Amino-5-hydroxymethyl-2-methylpyrimidine + GTP => 4-Amino-2-methyl-5-phosphomethylpyrimidine + GDP + H+ | cytosol | - | WP_036577018.1 | -
PPNCL: Phosphopantothenate-cysteine ligase | D-4'-Phosphopantothenate + CTP + L-Cysteine => N-((R)-4-Phosphopantothenoyl)-L-cysteine + CDP + H+ + Phosphate | cytosol | 6.3.2.5 | WP_036573158.1 | -